De Novo Triacylglycerol Biosynthesis TG(20:4(5Z,8Z,11Z,14Z)/18:3(9Z,12Z,15Z)/22:2(13Z,16Z)) (SMP0024916, PW025791)

Organism: Homo sapiens
Category: Metabolic

Summary:
A triglyceride (TG, triacylglycerol, TAG, or triacylglyceride) is an ester derived from glycerol and three fatty acids. Triglycerides are the main constituents of body fat in humans and other animals, as well as vegetable fat. They are also present in the blood to enable the bidirectional transference of adipose fat and blood glucose from the liver, and are a major component of human skin oils. (Wikipedia) De novo biosynthesis of triglycerides is also known as the phosphatidic acid pathway, and it is mainly associated with the liver and adipose tissue. All membrane-localized enzymes are coloured dark green in the image. First, dihydroxyacetone phosphate (or glycerone phosphate) from glycolysis is used by the cytosolic enzyme glycerol-3-phosphate dehydrogenase [NAD(+)] to synthesize sn-glycerol 3-phosphate. Second, the mitochondrial outer membrane enzyme glycerol-3-phosphate acyltransferase esterifies an acyl-group to the sn-1 position of sn-glycerol 3-phosphate to form 1-acyl-sn-glycerol 3-phosphate (lysophosphatidic acid or LPA). The next three steps are localized to the endoplasmic reticulum membrane. The enzyme 1-acyl-sn-glycerol-3-phosphate acyltransferase converts LPA into phosphatidic acid (1,2-diacyl-sn-glycerol 3-phosphate) by esterifying an acyl-group to the sn-2 position of the glycerol backbone. Next, magnesium-dependent phosphatidate phosphatase catalyzes the conversion of phosphatidic acid into diacylglycerol. Last, the enzyme diacylglycerol O-acyltransferase synthesizes triacylglycerol from diacylglycerol and a fatty acyl-CoA.

Proteins:
Glycerol-3-phosphate acyltransferase 1, mitochondrial (GPAM, Q9HCL2); Glycerol-3-phosphate dehydrogenase [NAD(+)], cytoplasmic (GPD1, P21695); 1-acyl-sn-glycerol-3-phosphate acyltransferase alpha (AGPAT1, Q99943); Diacylglycerol O-acyltransferase 1 (DGAT1, O75907); Phosphatidate phosphatase LPIN1 (LPIN1, Q14693)

Metabolites:
Arachidonyl-CoA; Coenzyme A; DG(20:4(5Z,8Z,11Z,14Z)/18:3(9Z,12Z,15Z)/0:0); Dihydroxyacetone phosphate; Docosadienoyl-CoA; Glycerol 3-phosphate; Hydrogen Ion; LPA(20:4(5Z,8Z,11Z,14Z)/0:0); NAD; NADH; PA(20:4(5Z,8Z,11Z,14Z)/18:3(9Z,12Z,15Z)); Phosphate; TG(20:4(5Z,8Z,11Z,14Z)/18:3(9Z,12Z,15Z)/22:2(13Z,16Z)); Water; alpha-Linolenoyl-CoA

Reactions and transport:
1. NADH + Dihydroxyacetone phosphate + Hydrogen Ion => NAD + Glycerol 3-phosphate; catalysed by Glycerol-3-phosphate dehydrogenase [NAD(+)], cytoplasmic (GPD1)
2. Arachidonyl-CoA + Glycerol 3-phosphate => Coenzyme A + LPA(20:4(5Z,8Z,11Z,14Z)/0:0); catalysed by Glycerol-3-phosphate acyltransferase 1, mitochondrial (GPAM)
3. LPA(20:4(5Z,8Z,11Z,14Z)/0:0) + alpha-Linolenoyl-CoA => Coenzyme A + PA(20:4(5Z,8Z,11Z,14Z)/18:3(9Z,12Z,15Z)); catalysed by 1-acyl-sn-glycerol-3-phosphate acyltransferase alpha (AGPAT1)
4. PA(20:4(5Z,8Z,11Z,14Z)/18:3(9Z,12Z,15Z)) + Water => DG(20:4(5Z,8Z,11Z,14Z)/18:3(9Z,12Z,15Z)/0:0) + Phosphate; catalysed by Phosphatidate phosphatase LPIN1 (LPIN1)
5. DG(20:4(5Z,8Z,11Z,14Z)/18:3(9Z,12Z,15Z)/0:0) + Docosadienoyl-CoA => Coenzyme A + TG(20:4(5Z,8Z,11Z,14Z)/18:3(9Z,12Z,15Z)/22:2(13Z,16Z)); catalysed by Diacylglycerol O-acyltransferase 1 (DGAT1)

Linked pathways:
Glycolysis via Dihydroxyacetone phosphate

References:
PMID 18238778, PMID 21873652, PMID 16214399, PMID 8944226, PMID 24549054, PMID 7772607, PMID 14702039, PMID 17974005